# Cardiolipin Biosynthesis CL(i-13:0/i-22:0/i-20:0/i-12:0) (SMP0060436, PW061386)

Organism: Homo sapiens
Category: Metabolite Pathway / Disease

## Reactions
1. NADH + Dihydroxyacetone phosphate + Hydrogen Ion => NAD + Glycerol 3-phosphate; enzyme: Glycerol-3-phosphate dehydrogenase [NAD(+)], cytoplasmic (GPD1)
2. Isotridecanoyl-CoA + Glycerol 3-phosphate => Coenzyme A + LPA(i-13:0/0:0); enzyme: Glycerol-3-phosphate acyltransferase 1, mitochondrial (GPAM)
3. LPA(i-13:0/0:0) + Isodocosanoyl-CoA => Coenzyme A + PA(i-13:0/i-22:0); enzyme: 1-acyl-sn-glycerol-3-phosphate acyltransferase epsilon (AGPAT5)
4. Cytidine triphosphate + PA(i-13:0/i-22:0) => CDP-DG(i-13:0/i-22:0) + Pyrophosphate; enzyme: Phosphatidate cytidylyltransferase 2 (CDS2); EC 2.7.7.41
5. CDP-DG(i-13:0/i-22:0) + Glycerol 3-phosphate => Cytidine monophosphate + PGP(i-13:0/i-22:0); enzyme: CDP-diacylglycerol--glycerol-3-phosphate 3-phosphatidyltransferase, mitochondrial (PGS1); EC 2.7.8.5
6. Water + PGP(i-13:0/i-22:0) => PG(i-13:0/i-22:0) + Phosphate; enzyme: Phosphatidylglycerophosphatase and protein-tyrosine phosphatase 1 (PTPMT1)
7. PG(i-13:0/i-22:0) + CDP-DG(i-20:0/i-12:0) => Cytidine monophosphate + CL(i-13:0/i-22:0/i-20:0/i-12:0); enzyme: Cardiolipin synthase (CRLS1)

## Linked pathways
Glycolysis via Dihydroxyacetone phosphate

## Proteins
Phosphatidate cytidylyltransferase 2 (CDS2, O95674); Cardiolipin synthase (CRLS1, Q9UJA2); CDP-diacylglycerol--glycerol-3-phosphate 3-phosphatidyltransferase, mitochondrial (PGS1, Q32NB8); Glycerol-3-phosphate acyltransferase 1, mitochondrial (GPAM, Q9HCL2); Glycerol-3-phosphate dehydrogenase [NAD(+)], cytoplasmic (GPD1, P21695); Phosphatidylglycerophosphatase and protein-tyrosine phosphatase 1 (PTPMT1, Q8WUK0); 1-acyl-sn-glycerol-3-phosphate acyltransferase epsilon (AGPAT5, Q9NUQ2)

## Metabolites
CDP-DG(i-13:0/i-22:0); CDP-DG(i-20:0/i-12:0); CL(i-13:0/i-22:0/i-20:0/i-12:0); Coenzyme A; Cytidine monophosphate; Cytidine triphosphate; Dihydroxyacetone phosphate; Glycerol 3-phosphate; Hydrogen Ion; Isodocosanoyl-CoA; Isotridecanoyl-CoA; LPA(i-13:0/0:0); NAD; NADH; PA(i-13:0/i-22:0); PG(i-13:0/i-22:0); PGP(i-13:0/i-22:0); Phosphate; Pyrophosphate; Water

## Summary
Cardiolipin (CL) is an important component of the inner mitochondrial membrane where it constitutes about 20% of the total lipid composition. It is essential for the optimal function of numerous enzymes that are involved in mitochondrial energy metabolism. (Wikipedia) Cardiolipin biosynthesis occurs mainly in the mitochondria, but there also exists an alternative synthesis route for CDP-diacylglycerol that takes place in the endoplasmic reticulum. This second route may supplement this pathway. All membrane-localized enzymes are coloured dark green in the image. First, dihydroxyacetone phosphate (or glycerone phosphate) from glycolysis is used by the cytosolic enzyme glycerol-3-phosphate dehydrogenase [NAD(+)] to synthesize sn-glycerol 3-phosphate. Second, the mitochondrial outer membrane enzyme glycerol-3-phosphate acyltransferase esterifies an acyl-group to the sn-1 position of sn-glycerol 3-phosphate to form 1-acyl-sn-glycerol 3-phosphate (lysophosphatidic acid or LPA). Third, the enzyme 1-acyl-sn-glycerol-3-phosphate acyltransferase converts LPA into phosphatidic acid (PA or 1,2-diacyl-sn-glycerol 3-phosphate) by esterifying an acyl-group to the sn-2 position of the glycerol backbone. PA is then transferred to the inner mitochondrial membrane to continue cardiolipin synthesis. Fourth, magnesium-dependent phosphatidate cytidylyltransferase catalyzes the conversion of PA into CDP-diacylglycerol. Fifth, CDP-diacylglycerol--glycerol-3-phosphate 3-phosphatidyltransferase synthesizes phosphatidylglycerophosphate (PGP). Sixth, phosphatidylglycerophosphatase and protein-tyrosine phosphatase dephosphorylates PGP to form phosphatidylglycerol (PG). Last, cardiolipin synthase catalyzes the synthesis of cardiolipin by transferring a phosphatidyl group from a second CDP-diacylglycerol to PG. It requires a divalent metal cation cofactor. Newly synthesized cardiolipins undergo remodeling, a process carried out by the enzyme tafazzin. A mutated tafazzin gene disrupts this post-synthetic remodeling and causes Barth syndrome (BTHS), an X-linked human disease (PMID: 16973164). BTHS patients seem to lack acyl specificity and consequently, many potential cardiolipin species can exist (PMID: 16226238).

## References
PMID 16678169, PMID 21173190, PMID 22409430, PMID 18238778, PMID 16460752, PMID 24549054, PMID 7772607, PMID 14702039, PMID 17974005